AGORA2 Klebsiella pneumoniae subsp pneumoniae ST258 490: Fluorobenzoate degradation
Organism: Klebsiella pneumoniae subsp pneumoniae ST258 490
10 reactions and 4 genes.
Reactions are grouped by the subsystem they have in other AGORA2 strains.

1. 2-fluorobenzoate,NADH:oxygen oxidoreductase (1,2-hydroxylating)
   2-Fluorobenzoate + H+ + NADH + O2 → 2-Fluorocyclohexadiene-cis,cis-1,2-diol-1-carboxylate + NAD+  (cytoplasm)
   Genes: WP_004151769.1

2. 2-fluorobenzoate,NADH:oxygen oxidoreductase (1,2-hydroxylating)
   2-Fluorobenzoate + H+ + NADH + O2 → 6-Fluorocyclohexadiene-cis,cis-1,2-diol-1-carboxylate + NAD+  (cytoplasm)
   Genes: WP_004151769.1

3. 3-fluorobenzoate,NADH:oxygen oxidoreductase (1,2-hydroxylating)
   3-Fluorobenzoate + H+ + NADH + O2 → 3-Fluorocyclohexadiene-cis,cis-1,2-diol-1-carboxylate + NAD+  (cytoplasm)
   Genes: WP_004151769.1

4. 3-fluorocyclohexadiene-cis,cis-1,2-diol-1-carboxylate:NAD+oxidoreductase (decarboxylating)
   3-Fluorocyclohexadiene-cis,cis-1,2-diol-1-carboxylate + NAD+ → 3-Fluorocatechol + CO2 + NADH  (cytoplasm)
   Genes: WP_002893888.1

5. 3-fluorocatechol:oxygen 1,2-oxidoreductase
   3-Fluorocatechol + O2 ⇌ 2-Fluoro-cis,cis-muconate + 2 H+  (cytoplasm)
   Genes: B333_RS0104360 or WP_002906469.1

6. 3-fluorobenzoate,NADH:oxygen oxidoreductase (1,2-hydroxylating)
   3-Fluorobenzoate + H+ + NADH + O2 → 5-Fluorocyclohexadiene-cis,cis-1,2-diol-1-carboxylate + NAD+  (cytoplasm)
   Genes: WP_004151769.1

7. 5-Fluorocyclohexadiene-cis,cis-1,2-diol-1-carboxylate:NAD+oxidoreductase (decarboxylating)
   5-Fluorocyclohexadiene-cis,cis-1,2-diol-1-carboxylate + NAD+ ⇌ 4-Fluorocatechol + CO2 + NADH  (cytoplasm)
   Genes: WP_002893888.1

8. 4-fluorocyclohexadiene-cis,cis-1,2-diol-1-carboxylate:NAD+oxidoreductase (decarboxylating)
   4-Fluorocyclohexadiene-cis,cis-1,2-diol-1-carboxylate + NAD+ ⇌ 4-Fluorocatechol + CO2 + NADH  (cytoplasm)
   Genes: WP_002893888.1

9. 4-fluorocatechol:oxygen 1,2-oxidoreductase
   4-Fluorocatechol + O2 ⇌ 3-Fluoro-cis,cis-muconate + 2 H+  (cytoplasm)
   Genes: WP_002906469.1 or B333_RS0104360

10. 4-fluorobenzoate,NADH:oxygen oxidoreductase (1,2-hydroxylating)
   4-Fluorobenzoate + H+ + NADH + O2 → 4-Fluorocyclohexadiene-cis,cis-1,2-diol-1-carboxylate + NAD+  (cytoplasm)
   Genes: WP_004151769.1